# 2-Acyl-sn-glycero-3-phosphoglycerol (N-C18:1) metabolism (SMP0702827)

Organism: Halanaerobium hydrogeniformans
Category: Metabolite Pathway / Metabolic
Propagated by homology from SMP0653543

## Description
The metabolism of 1-Acyl-sn-glycero-3-phosphoethanolamine compounds represents a tightly coordinated sequence of biosynthetic and degradative processes that connect lipid metabolism with central carbon pathways such as glycolysis. The pathway typically begins with the formation of glycerol 3-phosphate, generated through the NADPH-dependent reduction of dihydroxyacetone phosphate (DHAP) by glycerol-3-phosphate dehydrogenase, linking the lipid pathway to glycolytic intermediates. This glycerol 3-phosphate then serves as a foundational scaffold for phospholipid biosynthesis. In the first acylation step, glycerol-3-phosphate acyltransferase transfers an acyl group from a corresponding acyl-CoA (such as lauroyl-, myristoyl-, or palmitoyl-CoA) to the sn-1 position, producing a lysophosphatidic acid (LysoPA) species. A second acyl chain, typically unsaturated, is added at the sn-2 position by 1-acylglycerol-3-phosphate O-acyltransferase, forming a fully acylated phosphatidic acid (PA). This PA is then activated by CDP-diglyceride synthetase using cytidine triphosphate (CTP) to yield CDP-diacylglycerol (CDP-DG), a key intermediate in the biosynthesis of phospholipids. Through the action of phosphatidylserine synthase, L-serine is incorporated to form phosphatidylserine (PS), which is subsequently decarboxylated by phosphatidylserine decarboxylase to produce phosphatidylethanolamine (PE). This PE can then undergo N-acylation of its ethanolamine headgroup, catalyzed by phospholipase A1, which transfers an additional acyl group (often saturated) from an acyl-CoA to form 1-Acyl-sn-glycero-3-phosphoethanolamine (N-acyl-PE). At this point, the N-acyl-PE molecule may function as a membrane-associated signaling or structural lipid. However, it can also be routed back into central metabolism. Glycerophosphoryl diester phosphodiesterase hydrolyzes the compound to yield 1-acyl-sn-glycerol 3-phosphate, ethanolamine, and a proton. The liberated ethanolamine is further catabolized by ethanolamine ammonia-lyase, which converts it into acetaldehyde and ammonia. Acetaldehyde is then oxidized by acetaldehyde dehydrogenase in the presence of NAD⁺ and Coenzyme A to form acetyl-CoA, a core metabolic intermediate that feeds directly into the TCA cycle or glycolysis via the acetyl-CoA.